Reactions with no subsystem in Staphylococcus warneri (strain SG1)
Subsystem of Path2Models BMID000000142563, a genome-scale metabolic model of Staphylococcus warneri (strain SG1). It holds 21 reactions and 39 genes.

1. succinate:acceptor oxidoreductase (MNXR56677_i), EC 1.3.99.1
   AH2 + fumarate(2-) <=> succinate(2-) + an oxidized electron acceptor  (intracellular)
   Genes: A284_08125 or A284_08130 or A284_08135

2. O3-acetyl-L-serine:thiosulfate 2-amino-2-carboxyethyltransferase (reducing, L-cysteine-forming) (MNXR15807_i), EC 2.5.1.47, 2.5.1.49, 4.2.99.8
   H(+) + thioredoxin + trioxidosulfanidosulfate(1-) + O-acetyl-L-serine zwitterion <=> thioredoxin disulfide + acetate + L-cysteine zwitterion + HSO(3)(-)  (intracellular)
   Genes: A284_10785 or A284_11090

3. citrate oxaloacetate-lyase (forming acetate from the pro-S carboxymethyl group of citrate) (MNXR1171_i), EC 4.1.3.6
   citrate <=> acetate + oxaloacetate  (intracellular)
   Genes: A284_05315

4. methanol:hydrogen-peroxide oxidoreductase (MNXR4427_i), EC 1.11.1.21, 1.11.1.6, 1.11.1.7
   2 H2O + formaldehyde <=> methanol + hydrogen peroxide  (intracellular)
   Genes: A284_06960

5. Cystathionine L-homocysteine-lyase (deaminating) (MNXR14767_i), EC 4.4.1.8
   H2O + cystathionine <=> homocysteine zwitterion + NH4(+) + pyruvate  (intracellular)
   Genes: A284_11425

6. 2-Acetolactate pyruvate-lyase (carboxylating) (MNXR56370_i), EC 2.2.1.6
   pyruvate + 2-Hydroxyethyl-ThPP <=> H(+) + 2-acetyllactate + Thiamine diphosphate  (intracellular)
   Genes: A284_01505 or A284_04165 or A284_04170

7. pyruvate:NAD+ 2-oxidoreductase (CoA-acetylating) (MNXR4132_i), EC 1.2.1.-, 1.2.1.51, 1.2.4.1, 1.8.1.4, 2.3.1.12
   CoA + pyruvate + NAD(+) <=> NADH(2-) + CO(2) + acetyl-CoA(4-)  (intracellular)
   Genes: A284_00780 or A284_02065 or A284_02070 or A284_02075 or A284_02080 or A284_06140 or A284_08350 or A284_08355 or A284_08360 or A284_08365

8. Acetyl-CoA:carbon-dioxide ligase (ADP-forming) (MNXR48676_i), EC 6.4.1.2
   acetyl-CoA(4-) + Carboxybiotin-carboxyl-carrier protein <=> malonyl-CoA(5-) + Holo-[carboxylase]  (intracellular)
   Genes: A284_05290 or A284_05295 or A284_05705 or A284_05710 or A284_06095 or A284_06100

9. biotin-carboxyl-carrier-protein:carbon-dioxide ligase (ADP-forming) (MNXR48675_i), EC 6.3.4.14
   ATP + bicarbonate + Holo-[carboxylase] <=> Carboxybiotin-carboxyl-carrier protein + ADP + phosphate  (intracellular)
   Genes: A284_05710 or A284_06100 or A284_05290 or A284_05295 or A284_05705 or A284_06095

10. 3-methyl-2-oxobutanoate:[dihydrolipoyllysine-residue (2-methylpropanoyl)transferase] lipoyllysine 2-oxidoreductase (decarboxylating, acceptor-2-methylpropanoylating) (MNXR48459_i), EC 1.2.4.4
   H(+) + 3-methyl-2-oxobutanoate + Enzyme N6-(lipoyl)lysine <=> CO(2) + [Dihydrolipoyllysine-residue (2-methylpropanoyl)transferase] S-(2-methylpropanoyl)dihydrolipoyllysine  (intracellular)
   Genes: A284_06145 or A284_06150

11. (S)-3-Methyl-2-oxopentanoate:[dihydrolipoyllysine-residue (2-methylpropanoyl)transferase] lipoyllysine 2-oxidoreductase (decarboxylating, acceptor-2-methylpropanoylating) (MNXR48658_i), EC 1.2.4.4
   H(+) + (S)-3-methyl-2-oxovalerate + Enzyme N6-(lipoyl)lysine <=> CO(2) + [Dihydrolipoyllysine-residue (2-methylpropanoyl)transferase] S-(2-methylbutanoyl)dihydrolipoyllysine  (intracellular)
   Genes: A284_06145 or A284_06150

12. 4-methyl-2-oxopentanoate:[dihydrolipoyllysine-residue (2-methylpropanoyl)transferase] lipoyllysine 2-oxidoreductase (decarboxylating, acceptor-2-methylpropanoylating) (MNXR48460_i), EC 1.2.4.4
   H(+) + 4-methyl-2-oxopentanoate + Enzyme N6-(lipoyl)lysine <=> CO(2) + [Dihydrolipoyllysine-residue (2-methylpropanoyl)transferase] S-(3-methylbutanoyl)dihydrolipoyllysine  (intracellular)
   Genes: A284_06145 or A284_06150

13. 2-Oxoglutarate dehydrogenase complex (MNXR595_i), EC 1.2.1.52, 1.2.4.2, 1.8.1.4, 2.3.1.61
   CoA + 2-oxoglutarate + NAD(+) <=> NADH(2-) + CO(2) + succinyl-CoA(5-)  (intracellular)
   Genes: A284_02065 or A284_06140 or A284_06570 or A284_06575 or A284_07170 or A284_07175 or A284_08350

14. 2-oxoglutarate:[dihydrolipoyllysine-residue succinyltransferase]-lipoyllysine 2-oxidoreductase (decarboxylating, acceptor-succinylating) (MNXR48458_i), EC 1.2.4.2
   2 H(+) + 2-oxoglutarate + Enzyme N6-(lipoyl)lysine <=> CO(2) + [Dihydrolipoyllysine-residue succinyltransferase] S-succinyldihydrolipoyllysine  (intracellular)
   Genes: A284_02065 or A284_06140 or A284_06570 or A284_06575 or A284_07170 or A284_07175 or A284_08350

15. R09094 (MNXR55423_i)
   H(+) + formate <=> CO(2) + H2  (intracellular)
   Genes: A284_03000

16. RXN-13158.c (MNXR5662_i), EC 1.1.1.85
   NAD(+) + (2R,3S)-3-isopropylmalate(2-) <=> NADH(2-) + CO(2) + 4-methyl-2-oxopentanoate  (intracellular)
   Genes: A284_04150

17. citrate hydroxymutase (MNXR30608_i), EC 4.2.1.3
   isocitrate(3-) <=> citrate  (intracellular)
   Genes: A284_06880

18. 3-isopropylmalate dehydratase (MNXR6217_i), EC 4.2.1.33
   (2S)-2-isopropylmalate(2-) <=> (2R,3S)-3-isopropylmalate(2-)  (intracellular)
   Genes: A284_04145 or A284_04140

19. BIOMASS_REACTION
   glycine + L-tyrosine zwitterion + L-aspartate(1-) + L-lysinium(1+) + L-threonine zwitterion + L-isoleucine zwitterion + L-leucine zwitterion + L-valine zwitterion + L-argininium(1+) + L-asparagine zwitterion + glutamate(1-) + L-glutamine zwitterion + L-proline + L-histidine zwitterion + L-alanine zwitterion + L-serine + L-cysteine zwitterion + L-methionine zwitterion + L-phenylalanine + L-tryptophan zwitterion + AMP + GMP(3-) + CMP + UMP(2-) + dAMP + dGMP(2-) + dCMP(2-) + dTMP + glycogen + ATP => ADP + phosphate + biomass  (biomass)

20. R07465 (MNXR17319_i)
   2-iminoacetate + C15815 + L-tyrosine zwitterion <=> 4-methyl-5-(2-phosphonatooxyethyl)thiazole(2-)  (intracellular)
   Genes: A284_01965

21. R07464 (MNXR17318_i)
   4-methyl-5-(2-phosphonatooxyethyl)thiazole(2-) <=> C15815 + 1-deoxy-D-xylulose 5-phosphate(2-) + L-tyrosine zwitterion  (intracellular)
   Genes: A284_01965

Genes: A284_08125, A284_08130, A284_08135, A284_05710, A284_06100, A284_05290, A284_05295, A284_05705, A284_06095, A284_10785, A284_11090, A284_01505, A284_04165, A284_04170, A284_06960, A284_01965, A284_11425, A284_06145, A284_06150, A284_06880, A284_00780, A284_02065, A284_02070, A284_02075, A284_02080, A284_06140, A284_08350, A284_08355, A284_08360, A284_08365, A284_06570, A284_06575, A284_07170, A284_07175, A284_05315, A284_03000, A284_04150, A284_04145, A284_04140